One carbon pool by folate in Secundilactobacillus mixtipabuli
Subsystem of Lactobacillus mixtipabuli strain IWT30 (Tjmoutinho/Lactobacillus), a genome-scale metabolic model of Secundilactobacillus mixtipabuli. It holds 11 reactions and 8 genes.
The model file names no subsystems; reactions are grouped by the subsystem or pathway that their identifiers have in BiGG, VMH, KEGG or MetaCyc, so a group may be only a fragment of its pathway.

1. 5-methyltetrahydrofolate:NADP+ oxidoreductase, EC 1.5.1.20
   NADP + 5-Methyltetrahydrofolate <=> NADPH + H+ + 5-10-Methylenetetrahydrofolate  (cytosol)
   Genes: 1435342_._4_._peg_._795

2. 5,10-methylenetetrahydrofolate:NADP+ oxidoreductase, EC 1.5.1.5
   NADP + 5-10-Methylenetetrahydrofolate <=> NADPH + 5-10-Methenyltetrahydrofolate  (cytosol)
   Genes: (1435342_._4_._peg_._1587 or 1435342_._4_._peg_._1696) and (1435342_._4_._peg_._1587 or 1435342_._4_._peg_._1696)

3. 5,10-Methenyltetrahydrofolate 5-hydrolase(decyclizing), EC 3.5.4.9
   H2O + 5-10-Methenyltetrahydrofolate <=> H+ + 10-Formyltetrahydrofolate  (cytosol)
   Genes: 1435342_._4_._peg_._1614 or ((1435342_._4_._peg_._1587 or 1435342_._4_._peg_._1696) and (1435342_._4_._peg_._1587 or 1435342_._4_._peg_._1696))

4. Formate:tetrahydrofolate ligase (ADP-forming), EC 6.3.4.3
   ATP + Formate + Tetrahydrofolate <=> ADP + Phosphate + 10-Formyltetrahydrofolate  (cytosol)
   Genes: 1435342_._4_._peg_._1614

5. rxn03005, EC 2.1.2.2
   2 H+ + Tetrahydrofolate + N-Formyl-GAR <=> H2O + 5-10-Methenyltetrahydrofolate + GAR  (cytosol)
   Genes: 1435342_._4_._peg_._544

6. S-Aminomethyldihydrolipoylprotein:(6S)-tetrahydrofolate aminomethyltransferase (ammonia-forming), EC 2.1.2.10
   H2O + 5-10-Methenyltetrahydrofolate <=> H+ + 5-Formyltetrahydrofolate  (cytosol)
   Genes: 1435342_._4_._peg_._544

7. 5-Formyltetrahydrofolate:L-glutamate N-formiminotransferase, EC 2.1.2.5
   L-Glutamate + 5-Formyltetrahydrofolate <=> H+ + Tetrahydrofolate + N-Formyl-L-glutamate  (cytosol)
   Genes: 1435342_._4_._peg_._1684

8. 5,6,7,8-Tetrahydrofolate:NADP+ oxidoreductase, EC 1.5.1.3
   NADP + Tetrahydrofolate <=> NADPH + H+ + Dihydrofolate  (cytosol)
   Genes: 1435342_._4_._peg_._2106

9. Dihydrofolate:NADP+ oxidoreductase, EC 1.5.1.3
   NADP + Dihydrofolate <=> NADPH + H+ + Folate  (cytosol)
   Genes: 1435342_._4_._peg_._2106

10. 5-Formyltetrahydrofolate cyclo-ligase (ADP-forming), EC 6.3.3.2
   ATP + 5-Formyltetrahydrofolate => ADP + Phosphate + 5-10-Methenyltetrahydrofolate  (cytosol)
   Genes: 1435342_._4_._peg_._302

11. 5-methyltetrahydrofolate:NAD+ oxidoreductase, EC 1.5.1.20
   NAD + 5-Methyltetrahydrofolate <=> NADH + H+ + 5-10-Methylenetetrahydrofolate  (cytosol)
   Genes: 1435342_._4_._peg_._795

Genes: 1435342_._4_._peg_._795, 1435342_._4_._peg_._1587, 1435342_._4_._peg_._1696, 1435342_._4_._peg_._1684, 1435342_._4_._peg_._1614, 1435342_._4_._peg_._302, 1435342_._4_._peg_._544, 1435342_._4_._peg_._2106